# Biosynthesis of nucleotide sugars - Proteus vulgaris
KEGG pathway pvg01250
Organism: Proteus vulgaris (Prokaryotes > Bacteria > Enterobacteria > Proteus)
The steps and any description are KEGG's general ones. This genome's genes are matched to them by orthology.
Class: Pathway map

[UDP-MurNAc biosynthesis, Fru-6P => UDP-MurNAc (module M00995, complete in this genome)]
Step 1: D-Fructose 6-phosphate => D-Glucosamine 6-phosphate. L-Glutamine + D-Fructose 6-phosphate <=> L-Glutamate + D-Glucosamine 6-phosphate (R00768, EC 2.6.1.16). Catalysed by glutamine---fructose-6-phosphate transaminase (isomerizing): glmS (CRN77_04290).
Step 2: D-Glucosamine 6-phosphate => alpha-D-Glucosamine 1-phosphate. alpha-D-Glucosamine 1-phosphate <=> D-Glucosamine 6-phosphate (R02060, EC 5.4.2.10). Catalysed by phosphoglucosamine mutase: CRN77_02600.
Step 3: alpha-D-Glucosamine 1-phosphate => N-Acetyl-alpha-D-glucosamine 1-phosphate. Acetyl-CoA + alpha-D-Glucosamine 1-phosphate <=> CoA + N-Acetyl-alpha-D-glucosamine 1-phosphate (R05332, EC 2.3.1.157). Catalysed by bifunctional UDP-N-acetylglucosamine pyrophosphorylase / glucosamine-1-phosphate N-acetyltransferase: glmU (CRN77_04295).
Step 4: N-Acetyl-alpha-D-glucosamine 1-phosphate => UDP-N-acetyl-alpha-D-glucosamine. UTP + N-Acetyl-alpha-D-glucosamine 1-phosphate <=> Diphosphate + UDP-N-acetyl-alpha-D-glucosamine (R00416, EC 2.7.7.23). Catalysed by bifunctional UDP-N-acetylglucosamine pyrophosphorylase / glucosamine-1-phosphate N-acetyltransferase: glmU.
Step 5: UDP-N-acetyl-alpha-D-glucosamine => UDP-N-acetyl-3-(1-carboxyvinyl)-D-glucosamine. Phosphoenolpyruvate + UDP-N-acetyl-alpha-D-glucosamine <=> UDP-N-acetyl-3-(1-carboxyvinyl)-D-glucosamine + Orthophosphate (R00660, EC 2.5.1.7). Catalysed by UDP-N-acetylglucosamine 1-carboxyvinyltransferase: murA (CRN77_01440).
Step 6: UDP-N-acetyl-3-(1-carboxyvinyl)-D-glucosamine => UDP-N-acetylmuramate. UDP-N-acetylmuramate + NAD+ <=> UDP-N-acetyl-3-(1-carboxyvinyl)-D-glucosamine + NADH + H+ (R03191, EC 1.3.1.98). Catalysed by UDP-N-acetylmuramate dehydrogenase: murB (CRN77_03445). Alternatively: UDP-N-acetylmuramate + NADP+ <=> UDP-N-acetyl-3-(1-carboxyvinyl)-D-glucosamine + NADPH + H+ (R03192, EC 1.3.1.98). Catalysed by UDP-N-acetylmuramate dehydrogenase: murB.

[ADP-LDmanHep biosynthesis, sedoheptulose-7P => ADP-LDmanHep (module M00064, complete in this genome)]
Step 1: Sedoheptulose 7-phosphate <=> D-glycero-beta-D-manno-Heptose 7-phosphate (R05645, EC 5.3.1.28). Catalysed by D-sedoheptulose 7-phosphate isomerase: gmhA (CRN77_17820).
Step 2: D-glycero-beta-D-manno-Heptose 7-phosphate => D-glycero-beta-D-manno-Heptose 1,7-bisphosphate. ATP + D-glycero-beta-D-manno-Heptose 7-phosphate <=> ADP + D-glycero-beta-D-manno-Heptose 1,7-bisphosphate (R05646, EC 2.7.1.167). Catalysed by D-beta-D-heptose 7-phosphate kinase / D-beta-D-heptose 1-phosphate adenosyltransferase: CRN77_07220.
Step 3: D-glycero-beta-D-manno-Heptose 1,7-bisphosphate => D-glycero-beta-D-manno-Heptose 1-phosphate. D-glycero-beta-D-manno-Heptose 1,7-bisphosphate + H2O <=> D-glycero-beta-D-manno-Heptose 1-phosphate + Orthophosphate (R05647, EC 3.1.3.82). Catalysed by D-glycero-D-manno-heptose 1,7-bisphosphate phosphatase: CRN77_07715.
Step 4: D-glycero-beta-D-manno-Heptose 1-phosphate => ADP-D-glycero-beta-D-manno-heptose. ATP + D-glycero-beta-D-manno-Heptose 1-phosphate <=> Diphosphate + ADP-D-glycero-beta-D-manno-heptose (R05644, EC 2.7.7.70). Catalysed by D-beta-D-heptose 7-phosphate kinase / D-beta-D-heptose 1-phosphate adenosyltransferase: CRN77_07220.
Step 5: ADP-D-glycero-beta-D-manno-heptose <=> ADP-L-glycero-beta-D-manno-heptose (R05176, EC 5.1.3.20). Catalysed by ADP-L-glycero-D-manno-heptose 6-epimerase: CRN77_03830.

[CMP-KDO biosynthesis, ribulose-5P => CMP-KDO (module M00063, complete in this genome)]
Step 1: D-Ribulose 5-phosphate => D-Arabinose 5-phosphate. D-Arabinose 5-phosphate <=> D-Ribulose 5-phosphate (R01530, EC 5.3.1.13). Catalysed by arabinose-5-phosphate isomerase: CRN77_01480.
Step 2: D-Arabinose 5-phosphate => 3-Deoxy-D-manno-octulosonate 8-phosphate. 3-Deoxy-D-manno-octulosonate 8-phosphate + Orthophosphate <=> Phosphoenolpyruvate + D-Arabinose 5-phosphate + H2O (R03254, EC 2.5.1.55). Catalysed by 2-dehydro-3-deoxyphosphooctonate aldolase (KDO 8-P synthase): CRN77_12080.
Step 3: 3-Deoxy-D-manno-octulosonate 8-phosphate => 3-Deoxy-D-manno-octulosonate. 3-Deoxy-D-manno-octulosonate 8-phosphate + H2O <=> 3-Deoxy-D-manno-octulosonate + Orthophosphate (R03350, EC 3.1.3.45). Catalysed by 3-deoxy-D-manno-octulosonate 8-phosphate phosphatase (KDO 8-P phosphatase): CRN77_01485.
Step 4: 3-Deoxy-D-manno-octulosonate => CMP-3-deoxy-D-manno-octulosonate. CTP + 3-Deoxy-D-manno-octulosonate <=> Diphosphate + CMP-3-deoxy-D-manno-octulosonate (R03351, EC 2.7.7.38). Catalysed by 3-deoxy-manno-octulosonate cytidylyltransferase (CMP-KDO synthetase): CRN77_16230.

[Und-P-alpha-L-Ara4N biosynthesis, UDP-Glc => UDP-L-Ara4FN => Und-P-alpha-L-Ara4N (module M00761, complete in this genome)]
Step 1: UDP-glucose => UDP-glucuronate. UDP-glucose + H2O + 2 NAD+ <=> UDP-glucuronate + 2 NADH + 2 H+ (R00286, EC 1.1.1.22). Catalysed by UDPglucose 6-dehydrogenase: CRN77_03765.
Step 2: UDP-glucuronate => UDP-L-Ara4O. UDP-glucuronate + NAD+ <=> UDP-L-Ara4O + CO2 + NADH + H+ (R07658, EC 1.1.1.305). Catalysed by UDP-4-amino-4-deoxy-L-arabinose formyltransferase / UDP-glucuronic acid dehydrogenase (UDP-4-keto-hexauronic acid decarboxylating): CRN77_13920.
Step 3: UDP-L-Ara4O => UDP-L-Ara4N. UDP-L-Ara4O + L-Glutamate <=> UDP-L-Ara4N + 2-Oxoglutarate (R07659, EC 2.6.1.87). Catalysed by UDP-4-amino-4-deoxy-L-arabinose-oxoglutarate aminotransferase: CRN77_13930.
Step 4: UDP-L-Ara4N => UDP-L-Ara4FN. 10-Formyltetrahydrofolate + UDP-L-Ara4N <=> Tetrahydrofolate + UDP-L-Ara4FN (R07660, EC 2.1.2.13). Catalysed by UDP-4-amino-4-deoxy-L-arabinose formyltransferase / UDP-glucuronic acid dehydrogenase (UDP-4-keto-hexauronic acid decarboxylating): CRN77_13920.
Step 5: UDP-L-Ara4FN => Undecaprenyl phosphate alpha-L-Ara4FN. UDP-L-Ara4FN + di-trans,poly-cis-Undecaprenyl phosphate <=> Undecaprenyl phosphate alpha-L-Ara4FN + UDP (R07661, EC 2.4.2.53). Catalysed by undecaprenyl-phosphate 4-deoxy-4-formamido-L-arabinose transferase: CRN77_13925.
Step 6: Undecaprenyl phosphate alpha-L-Ara4FN => Undecaprenyl phosphate alpha-L-Ara4N. Undecaprenyl phosphate alpha-L-Ara4FN + H2O <=> Undecaprenyl phosphate alpha-L-Ara4N + Formate (R07662, EC 3.5.1.-). Catalysed by undecaprenyl phosphate-alpha-L-ara4FN deformylase: CRN77_13915.

[dTDP-D-Fuc4NAc biosynthesis, Glc-1P => dTDP-D-Fuc4NAc (module M01025, complete in this genome)]
Step 1: D-Glucose 1-phosphate => dTDP-glucose. dTTP + D-Glucose 1-phosphate <=> Diphosphate + dTDP-glucose (R02328, EC 2.7.7.24). Catalysed by glucose-1-phosphate thymidylyltransferase: rfbA (CRN77_03050), rfbA (CRN77_03760).
Step 2: dTDP-glucose => dTDP-4-oxo-6-deoxy-D-glucose. dTDP-glucose <=> dTDP-4-oxo-6-deoxy-D-glucose + H2O (R06513, EC 4.2.1.46). Catalysed by dTDP-glucose 4,6-dehydratase: CRN77_03055.
Step 3: dTDP-4-oxo-6-deoxy-D-glucose => dTDP-4-amino-4,6-dideoxy-D-galactose. dTDP-4-amino-4,6-dideoxy-D-galactose + 2-Oxoglutarate <=> dTDP-4-oxo-6-deoxy-D-glucose + L-Glutamate (R04438, EC 2.6.1.59). Catalysed by dTDP-4-amino-4,6-dideoxygalactose transaminase: CRN77_03040.
Step 4: dTDP-4-amino-4,6-dideoxy-D-galactose => dTDP-4-acetamido-4,6-dideoxy-alpha-D-galactose. Acetyl-CoA + dTDP-4-amino-4,6-dideoxy-D-galactose <=> CoA + dTDP-4-acetamido-4,6-dideoxy-alpha-D-galactose (R10142, EC 2.3.1.210). Catalysed by dTDP-4-amino-4,6-dideoxy-D-galactose acyltransferase: CRN77_03045.

[UDP-Gal biosynthesis, Gal => UDP-Gal (module M00554, complete in this genome)]
Step 1: alpha-D-Galactose => alpha-D-Galactose 1-phosphate. ATP + alpha-D-Galactose <=> ADP + alpha-D-Galactose 1-phosphate (R01092, EC 2.7.1.6). Catalysed by galactokinase: CRN77_09155.
Step 2: alpha-D-Galactose 1-phosphate => UDP-alpha-D-galactose. UDP-glucose + alpha-D-Galactose 1-phosphate <=> D-Glucose 1-phosphate + UDP-alpha-D-galactose (R00955, EC 2.7.7.12). Catalysed by UDPglucose--hexose-1-phosphate uridylyltransferase: CRN77_09150.

[UDP-ManNAcA biosynthesis, UDP-GlcNAc => UDP-ManNAcA (module M01014, complete in this genome)]
Step 1: UDP-N-acetyl-alpha-D-glucosamine <=> UDP-N-acetyl-D-mannosamine (R00420, EC 5.1.3.14). Catalysed by UDP-N-acetylglucosamine 2-epimerase (non-hydrolysing): CRN77_03065.
Step 2: UDP-N-acetyl-D-mannosamine => UDP-N-acetyl-D-mannosaminouronate. UDP-N-acetyl-D-mannosamine + 2 NAD+ + H2O <=> UDP-N-acetyl-D-mannosaminouronate + 2 NADH + 2 H+ (R03317, EC 1.1.1.336). Catalysed by UDP-N-acetyl-D-mannosaminuronic acid dehydrogenase: CRN77_03060.

[UDP-Glc biosynthesis, Glc => UDP-Glc (module M00549, partly present)]
Step 1: alpha-D-Glucose => alpha-D-Glucose 6-phosphate. Reaction R01786 or R02189. No gene is listed for this step.
Step 2: alpha-D-Glucose 6-phosphate => D-Glucose 1-phosphate. D-Glucose 1-phosphate <=> alpha-D-Glucose 6-phosphate (R00959, EC 5.4.2.2). Catalysed by phosphoglucomutase: CRN77_17160.
Step 3: D-Glucose 1-phosphate => UDP-glucose. UTP + D-Glucose 1-phosphate <=> Diphosphate + UDP-glucose (R00289, EC 2.7.7.9). Catalysed by UTP--glucose-1-phosphate uridylyltransferase: galU (CRN77_11620).

[GDP-DDmanHep biosynthesis, sedoheptulose-7P => GDP-DDmanHep (module M01028, partly present)]
Step 1: Sedoheptulose 7-phosphate <=> D-glycero-alpha-D-manno-Heptose 7-phosphate (R09769, EC 5.3.1.28). Catalysed by D-sedoheptulose 7-phosphate isomerase: gmhA.
Step 2: D-glycero-alpha-D-manno-Heptose 7-phosphate => D-glycero-alpha-D-manno-Heptose 1,7-bisphosphate. Reaction R09770. No gene is listed for this step.
Step 3: D-glycero-alpha-D-manno-Heptose 1,7-bisphosphate => D-glycero-alpha-D-manno-Heptose 1-phosphate. D-glycero-alpha-D-manno-Heptose 1,7-bisphosphate + H2O <=> D-glycero-alpha-D-manno-Heptose 1-phosphate + Orthophosphate (R09771, EC 3.1.3.83). Catalysed by D-glycero-D-manno-heptose 1,7-bisphosphate phosphatase: CRN77_07715.
Step 4: D-glycero-alpha-D-manno-Heptose 1-phosphate => GDP-D-glycero-alpha-D-manno-heptose. Reaction R09772. No gene is listed for this step.

[Further reactions]
- dTDP-4-oxo-6-deoxy-D-glucose <=> dTDP-4-dehydro-beta-L-rhamnose (R06514, EC 5.1.3.13). Catalysed by dTDP-4-dehydrorhamnose 3,5-epimerase: rfbC (CRN77_03755).
- 1,6-Anhydro-N-acetyl-beta-muramate => N-Acetylmuramic acid 6-phosphate. ATP + 1,6-Anhydro-N-acetyl-beta-muramate + H2O <=> ADP + N-Acetylmuramic acid 6-phosphate (R12755, EC 2.7.1.170). Catalysed by anhydro-N-acetylmuramic acid kinase: CRN77_13660.
- N-Acetyl-D-glucosamine => N-Acetyl-D-glucosamine 6-phosphate. ATP + N-Acetyl-D-glucosamine <=> ADP + N-Acetyl-D-glucosamine 6-phosphate (R01201, EC 2.7.1.59). Catalysed by N-acetylglucosamine kinase: CRN77_04265.
- UDP-glucuronate <=> UDP-D-galacturonate (R01385, EC 5.1.3.6). Catalysed by UDP-glucuronate 4-epimerase: CRN77_11625.
- UDP-glucose <=> UDP-alpha-D-galactose (R00291, EC 5.1.3.2). Catalysed by UDP-glucose 4-epimerase: galE (CRN77_09145).
- D-Glucose 1-phosphate => ADP-glucose. ATP + D-Glucose 1-phosphate <=> Diphosphate + ADP-glucose (R00948, EC 2.7.7.27). Catalysed by glucose-1-phosphate adenylyltransferase: glgC (CRN77_12770).
- alpha-D-Glucose 6-phosphate <=> D-Fructose 6-phosphate (R13199, EC 5.3.1.9). Catalysed by glucose-6-phosphate isomerase: CRN77_05850.
- D-Fructose => D-Fructose 6-phosphate. ATP + D-Fructose <=> ADP + D-Fructose 6-phosphate (R00760, EC 2.7.1.4). Catalysed by fructokinase: CRN77_08030.

[Modules complete in this genome]
- CMP-KDO biosynthesis, ribulose-5P => CMP-KDO (M00063)
- ADP-LDmanHep biosynthesis, sedoheptulose-7P => ADP-LDmanHep (M00064)
- Und-P-alpha-L-Ara4N biosynthesis, UDP-Glc => UDP-L-Ara4FN => Und-P-alpha-L-Ara4N (M00761)
- UDP-Gal biosynthesis, Gal => UDP-Gal (M00554)
- UDP-GlcNAc biosynthesis, prokaryotes, Fru-6P => UDP-GlcNAc (M00909)
- UDP-MurNAc biosynthesis, Fru-6P => UDP-MurNAc (M00995)
- UDP-GlcA/GalA biosynthesis, UDP-Glc => UDP-GlcA => UDP-GalA (M00999)
- UDP-ManNAcA biosynthesis, UDP-GlcNAc => UDP-ManNAcA (M01014)
- dTDP-D-Fuc4NAc biosynthesis, Glc-1P => dTDP-D-Fuc4NAc (M01025)
